One carbon pool by folate in Pluralibacter gergoviae
Subsystem of KBase model GCF_000757785.1, a genome-scale metabolic model of Pluralibacter gergoviae. It holds 7 reactions and 5 genes.
The model file names no subsystems; reactions are grouped by the subsystem or pathway that their identifiers have in BiGG, VMH, KEGG or MetaCyc, so a group may be only a fragment of its pathway.

- NADP + 5-Methyltetrahydrofolate ⇌ NADPH + H+ + 5-10-Methylenetetrahydrofolate in the cytosol. 5-methyltetrahydrofolate:NADP+ oxidoreductase (EC 1.5.1.20), encoded by LG71_RS04635.
- NADP + 5-10-Methylenetetrahydrofolate ⇌ NADPH + 5-10-Methenyltetrahydrofolate in the cytosol. 5,10-methylenetetrahydrofolate:NADP+ oxidoreductase (EC 1.5.1.5), encoded by LG71_RS22045.
- H2O + 5-10-Methenyltetrahydrofolate ⇌ H+ + 10-Formyltetrahydrofolate in the cytosol. 5,10-Methenyltetrahydrofolate 5-hydrolase(decyclizing) (EC 3.5.4.9), encoded by LG71_RS22045.
- NAD + 5-Methyltetrahydrofolate ⇌ NADH + H+ + 5-10-Methylenetetrahydrofolate in the cytosol. 5-methyltetrahydrofolate:NAD+ oxidoreductase (EC 1.5.1.20), encoded by LG71_RS04635.
- ATP + 5-Formyltetrahydrofolate → ADP + Phosphate + 5-10-Methenyltetrahydrofolate in the cytosol. 5-Formyltetrahydrofolate cyclo-ligase (ADP-forming) (EC 6.3.3.2), encoded by LG71_RS08575.
- NADP + Tetrahydrofolate ⇌ NADPH + H+ + Dihydrofolate in the cytosol. 5,6,7,8-Tetrahydrofolate:NADP+ oxidoreductase (EC 1.5.1.3), encoded by LG71_RS15645 or LG71_RS24285.
- NADP + Dihydrofolate ⇌ NADPH + H+ + Folate in the cytosol. Dihydrofolate:NADP+ oxidoreductase (EC 1.5.1.3), encoded by LG71_RS15645 or LG71_RS24285.